Cardiolipin Biosynthesis CL(16:1(8Z)/18:1(8Z)/18:1(8Z)/16:1(8Z)) (SMP0640150)

Organism: Rattus norvegicus
Category: Metabolite Pathway / Metabolic
Propagated by homology from SMP0209303

Summary
Cardiolipin (CL) is an important component of the inner mitochondrial membrane where it constitutes about 20% of the total lipid composition. It is essential for the optimal function of numerous enzymes that are involved in mitochondrial energy metabolism (Wikipedia). Cardiolipin biosynthesis occurs mainly in the mitochondria, but there also exists an alternative synthesis route for CDP-diacylglycerol that takes place in the endoplasmic reticulum. This second route may supplement this pathway. All membrane-localized enzymes are coloured dark green in the image. First, dihydroxyacetone phosphate (or glycerone phosphate) from glycolysis is used by the cytosolic enzyme glycerol-3-phosphate dehydrogenase [NAD(+)] to synthesize sn-glycerol 3-phosphate. Second, the mitochondrial outer membrane enzyme glycerol-3-phosphate acyltransferase esterifies an acyl-group to the sn-1 position of sn-glycerol 3-phosphate to form 1-acyl-sn-glycerol 3-phosphate (lysophosphatidic acid or LPA). Third, the enzyme 1-acyl-sn-glycerol-3-phosphate acyltransferase converts LPA into phosphatidic acid (PA or 1,2-diacyl-sn-glycerol 3-phosphate) by esterifying an acyl-group to the sn-2 position of the glycerol backbone. PA is then transferred to the inner mitochondrial membrane to continue cardiolipin synthesis. Fourth, magnesium-dependent phosphatidate cytidylyltransferase catalyzes the conversion of PA into CDP-diacylglycerol. Fifth, CDP-diacylglycerol--glycerol-3-phosphate 3-phosphatidyltransferase synthesizes phosphatidylglycerophosphate (PGP). Sixth, phosphatidylglycerophosphatase and protein-tyrosine phosphatase dephosphorylates PGP to form phosphatidylglycerol (PG). Last, cardiolipin synthase catalyzes the synthesis of cardiolipin by transferring a phosphatidyl group from a second CDP-diacylglycerol to PG. It requires a divalent metal cation cofactor.

References
PMID 15057822, PMID 22673903